Citrobacter_portucalensis_Metacyc (JunGeng/Microbiota-D3): tetrahydromonapterin biosynthesis
Organism: Citrobacter portucalensis
3 reactions and 3 genes.

1. GTP cyclohydrolase;GTP cyclohydrolase I (GTP-CYCLOHYDRO-I-RXN), EC 3.5.4.16
   GTP + H2O => 7,8-dihydroneopterin 3'-triphosphate + formate + H+  (system)
   Genes: folE [WP_003027410.1]

2. dihydroneopterin triphosphate 2'-epimerase (H2NTPEPIM-RXN), EC 5.1.99.7
   7,8-dihydroneopterin 3'-triphosphate <=> 7,8-dihydromonapterin triphosphate  (system)
   Genes: folX [WP_003028107.1]

3. dihydromonapterin reductase (RXN0-6367), EC 1.5.1.50
   7,8-dihydromonapterin + NADPH + H+ => 5,6,7,8-tetrahydromonapterin + NADP+  (system)
   Genes: WP_079933998.1